One subsystem of AGORA2 Acinetobacter baumannii IS 58, a genome-scale metabolic model of Acinetobacter baumannii IS 58, version 2.01: 7 reactions and 11 genes.

- L-3-Cyanoalanine + L-glutamate + H+ <-> gamma-Glutamyl-beta-cyanoalanine + H2O in the cytosol. (5-Glutamyl)-peptide:amino-acid 5-glutamyltransferase (EC 2.3.2.2), encoded by ACINIS58_RS17010.
- L-3-Cyanoalanine + L-glutamate + 2 H+ -> gamma-Glutamyl-3-aminopropiononitrile + CO2 + H2O in the cytosol. (5-Glutamyl)-peptide:amino-acid 5-glutamyltransferase (EC 2.3.2.2), encoded by ACINIS58_RS17010.
- L-cysteinylglycine + H2O -> L-cysteine + Glycine in the cytosol. Alanyl Aminopeptidase (Cys-Gly) (EC 3.4.11.1, 3.4.11.2, 3.4.11.23, 3.4.13.-, 3.4.13.18), encoded by (ACINIS58_RS10015 or ACINIS58_RS05960) or ACINIS58_RS16405 or (ACINIS58_RS10855 or ACINIS58_RS05805) or ACINIS58_RS21760.
- ATP + L-cysteine + L-glutamate -> ADP + gamma-L-Glutamyl-L-cysteine + H+ + phosphate in the cytosol. Gamma-Glutamylcysteine Synthetase (EC 6.3.2.2), encoded by ACINIS58_RS08000.
- ATP + gamma-L-Glutamyl-L-cysteine + Glycine -> ADP + Reduced glutathione + H+ + phosphate in the cytosol. Glutathione Synthetase (EC 6.3.2.3), encoded by ACINIS58_RS08155.
- 2 Reduced glutathione + Hydrogen peroxide -> Oxidized glutathione + 2 H2O in the cytosol. Glutathione Peroxidase (EC 1.11.1.9), encoded by ACINIS58_RS15700 or ACINIS58_RS20355.
- L-cysteinylglycine + L-glutamate -> Reduced glutathione + H2O in the cytosol. Gamma-glutamyltransferase (EC 2.3.2.2), encoded by ACINIS58_RS17010.

Subsystem: Glutathione metabolism